Cardiolipin Biosynthesis CL(18:1(9Z)/18:3(6Z,9Z,12Z)/20:0/22:0) (SMP0081669, PW082685)

Organism: Arabidopsis thaliana
Category: Metabolic

Steps
1. NADH + Dihydroxyacetone phosphate + Hydrogen Ion => NAD + Glycerol 3-phosphate; catalyst: Glycerol-3-phosphate dehydrogenase [NAD(+)], chloroplastic (DHAPRD)
2. Oleoyl-CoA + Glycerol 3-phosphate => Coenzyme A + LPA(18:1(9Z)/0:0); catalyst: glycerol-3-phosphate acyltransferase 1 (GPAT1)
3. LPA(18:1(9Z)/0:0) + gamma-Linolenoyl-CoA => Coenzyme A + PA(18:1(9Z)/18:3(6Z,9Z,12Z)); catalyst: 1-acyl-sn-glycerol-3-phosphate acyltransferase 3 (LPAT3)
4. Transport: PA(18:1(9Z)/18:3(6Z,9Z,12Z)) [Mitochondrial Outer Membrane] => PA(18:1(9Z)/18:3(6Z,9Z,12Z)) [Mitochondrial Inner Membrane]
5. Cytidine triphosphate + PA(18:1(9Z)/18:3(6Z,9Z,12Z)) => CDP-DG(18:1(9Z)/18:3(6Z,9Z,12Z)) + Pyrophosphate; catalyst: Phosphatidate cytidylyltransferase 1 (CDS1); EC 2.7.7.41
6. CDP-DG(18:1(9Z)/18:3(6Z,9Z,12Z)) + Glycerol 3-phosphate => Cytidine monophosphate + PGP(18:1(9Z)/18:3(6Z,9Z,12Z)); catalyst: CDP-diacylglycerol--glycerol-3-phosphate 3-phosphatidyltransferase 1, chloroplastic (PGP1); EC 2.7.8.5
7. Water + PGP(18:1(9Z)/18:3(6Z,9Z,12Z)) => PG(18:1(9Z)/18:3(6Z,9Z,12Z)) + Phosphate; catalyst: Putative dual specificity protein phosphatase DSP8 (AT2G35680)
8. PG(18:1(9Z)/18:3(6Z,9Z,12Z)) + CDP-DG(20:0/22:0) => Cytidine monophosphate + CL(18:1(9Z)/18:3(6Z,9Z,12Z)/20:0/22:0); catalyst: Cardiolipin synthase (CMP-forming), mitochondrial (CLS)

Linked pathways
Glycolysis via Dihydroxyacetone phosphate

Proteins
Cardiolipin synthase (CMP-forming), mitochondrial (CLS, Q93YW7); Phosphatidate cytidylyltransferase 1 (CDS1, O04928); 1-acyl-sn-glycerol-3-phosphate acyltransferase 3 (LPAT3, Q9SYC8); Putative dual specificity protein phosphatase DSP8 (AT2G35680, Q9ZQP1); glycerol-3-phosphate acyltransferase 1 (GPAT1, Q9SHJ5); CDP-diacylglycerol--glycerol-3-phosphate 3-phosphatidyltransferase 1, chloroplastic (PGP1, O80952); Glycerol-3-phosphate dehydrogenase [NAD(+)] 1, chloroplastic (DHAPRD, Q9SCX9)

Metabolites
CDP-DG(18:1(9Z)/18:3(6Z,9Z,12Z)); CDP-DG(20:0/22:0); CL(18:1(9Z)/18:3(6Z,9Z,12Z)/20:0/22:0); Coenzyme A; Cytidine monophosphate; Cytidine triphosphate; Dihydroxyacetone phosphate; Glycerol 3-phosphate; Hydrogen Ion; LPA(18:1(9Z)/0:0); NAD; NADH; Oleoyl-CoA; PA(18:1(9Z)/18:3(6Z,9Z,12Z)); PG(18:1(9Z)/18:3(6Z,9Z,12Z)); PGP(18:1(9Z)/18:3(6Z,9Z,12Z)); Phosphate; Pyrophosphate; Water; gamma-Linolenoyl-CoA

Description
Cardiolipin (CL) is an important component of the inner mitochondrial membrane, and it is essential for the optimal function of numerous enzymes that are involved in mitochondrial energy metabolism (Wikipedia). Cardiolipin biosynthesis occurs mainly in the mitochondria. All membrane-localized enzymes are coloured dark green in the image. First, dihydroxyacetone phosphate (or glycerone phosphate) from glycolysis is used by the chloroplastic enzyme glycerol-3-phosphate dehydrogenase [NAD(+)] to synthesize sn-glycerol 3-phosphate. Second, the mitochondrial enzyme glycerol-3-phosphate acyltransferase esterifies an acyl-group to the sn-1 position of sn-glycerol 3-phosphate to form 1-acyl-sn-glycerol 3-phosphate (lysophosphatidic acid or LPA). Third, the enzyme 1-acyl-sn-glycerol-3-phosphate acyltransferase converts LPA into phosphatidic acid (PA or 1,2-diacyl-sn-glycerol 3-phosphate) by esterifying an acyl-group to the sn-2 position of the glycerol backbone. PA is then transferred to the inner mitochondrial membrane to continue cardiolipin synthesis. Fourth, magnesium-dependent phosphatidate cytidylyltransferase catalyzes the conversion of PA into CDP-diacylglycerol. Fifth, CDP-diacylglycerol--glycerol-3-phosphate 3-phosphatidyltransferase synthesizes phosphatidylglycerophosphate (PGP). Sixth, phosphatidylglycerophosphatase and protein-tyrosine phosphatase dephosphorylates PGP to form phosphatidylglycerol (PG). Last, cardiolipin synthase catalyzes the synthesis of cardiolipin by transferring a phosphatidyl group from a second CDP-diacylglycerol to PG. It requires a divalent metal cation cofactor.